Propanoate metabolism in Streptococcus agalactiae GB00111
Subsystem of AGORA2 Streptococcus agalactiae GB00111, a genome-scale metabolic model of Streptococcus agalactiae GB00111, version 2.01. It holds 10 reactions and 18 genes.

- 2-Hydroxybutyrate + Nicotinamide adenine dinucleotide <=> 2-Oxobutanoate + proton + Nicotinamide adenine dinucleotide - reduced in the cytosol. 2-Hydroxybutyrate:NAD+ Oxidoreductase (EC 1.1.1.27), encoded by SAG0311_RS115430 or QOR44_RS04470 or SAG0311_RS115070 or WP_000197055.1. Rhea 36374; KEGG R01000; MetaNetX MNXR94796.
- 2-Oxobutanoate + Coenzyme A => Formate + Propanoyl-CoA in the cytosol. 2-Oxobutanoate formate lyase (EC 2.3.1.54), encoded by SAG0311_RS113205 or SAG0311_RS111895. MetaNetX MNXR3938.
- choloyl-CoA(4-) + Propanoyl-CoA <=> 3alpha,7alpha,12alpha-trihydroxy-24-oxo-5beta-cholestan-26-oyl-CoA(4-) + Coenzyme A in the cytosol. Propanoyl-CoA:acetyl-CoA C-acyltransferase, encoded by WP_000136503.1.
- hydrogenphosphate + Propanoyl-CoA => Coenzyme A + Propanoyl phosphate in the cytosol. Phosphate acetyltransferase (EC 2.3.1.8), encoded by SAG0311_RS116000 or WP_032456148.1. MetaNetX MNXR4501.
- ADP + Propanoyl phosphate <=> ATP + Propionate in the cytosol. Propionate kinase (EC 2.7.2.1), encoded by WP_000047534.1 or SAG0311_RS114250. MetaNetX MNXR4375.
- (S)-methylmalonyl-CoA(5-) + Pyruvate <=> Oxaloacetate + Propanoyl-CoA in the cytosol. S 2 Methyl 3 oxopropanoyl CoA pyruvate carboxyltransferase, encoded by SAG0311_RS115790 or WP_001016469.1. MetaNetX MNXR84576.
- Malonyl-CoA + Pyruvate <=> Acetyl-CoA + Oxaloacetate in the cytosol. Malonyl CoA pyruvate carboxytransferase, encoded by WP_001016469.1 or SAG0311_RS115790. MetaNetX MNXR14578.
- Acetoacetate + ATP + Coenzyme A => Acetoacetyl-CoA + AMP + Diphosphate in the cytosol. Acetoacetyl Coenzyme A:Acetate Coa-Transferase (EC 6.2.1.16), encoded by (WP_000894041.1 or SAG0311_RS113695) and unknown gene. Rhea 16120; KEGG R01357; MetaNetX MNXR95136.
- ATP + proton + Isobutyrate, 2-Methylpropanoate <=> 2-Methylpropanoyl phosphate + ADP in the cytosol. ATP:branched-chain-fatty-acid 1-phosphotransferase, encoded by WP_000869689.1.
- Coenzyme A + 3-oxopropanoate + Nicotinamide adenine dinucleotide phosphate <=> proton + Malonyl-CoA + Nicotinamide adenine dinucleotide phosphate - reduced in the cytosol. 3-Oxopropanoate:NADP+ oxidoreductase (decarboxylating, CoA-acetylating), encoded by WP_000542446.1 or SAG0311_RS115825. MetaNetX MNXR8994.